Reactions with no subsystem in Moranella endobia (strain PCIT) (part 2 of 2)
Subsystem of Path2Models BMID000000141540, a genome-scale metabolic model of Moranella endobia (strain PCIT). It holds 253 reactions and 122 genes.

134. MNXR20966_i, EC 4.2.1.59
   a 3R-hydroxy cis Δ7-tetradecenoyl-[acp] <-> a trans-Δ3-cis-Δ7-tetradecenoyl-[acp] + H2O  (intracellular)

135. MNXR64091_i, EC 1.1.1.100
   H(+) + a cis,cis-delta19,31-3-oxo-C50:2-[acp] + NADPH <-> a cis,cis-delta19,31-3-hydroxyC50:2-[acp] + NADP(+)  (intracellular)
   Genes: MetaCyc_GHNJ_155_MONOMER

136. MNXR64085_i, EC 1.1.1.100
   H(+) + a cis,cis-delta11,29-3-oxo-C48:2-[acp] + NADPH <-> a cis,cis-delta11,29-3-hydroxy C48:2-[acp] + NADP(+)  (intracellular)
   Genes: MetaCyc_GHNJ_155_MONOMER

137. MNXR64074_i, EC 1.1.1.100
   H(+) + a cis,cis-delta21,39-3-oxo-C58:2-[acp] + NADPH <-> a cis,cis-delta21,39-3-hydroxyC58:2-[acp] + NADP(+)  (intracellular)
   Genes: MetaCyc_GHNJ_155_MONOMER

138. MNXR64040_i, EC 1.1.1.100
   H(+) + a cis,cis-delta7,19-3-oxo-C38:2-[acp] + NADPH <-> a cis,cis-delta7,19-3-hydroxyC38:2-[acp] + NADP(+)  (intracellular)
   Genes: MetaCyc_GHNJ_155_MONOMER

139. MNXR21510_i, EC 1.1.1.100
   H(+) + a 3-oxo-pimelyl-[acp] methyl ester + NADPH <-> a 3R-hydroxypimelyl-[acp] methyl ester + NADP(+)  (intracellular)
   Genes: MetaCyc_GHNJ_155_MONOMER

140. MNXR19616_i, EC 1.1.1.100
   H(+) + NADPH + a 3-oxoacyl-[acp] <-> NADP(+) + a (3R)-3-hydroxyacyl-[acyl-carrier protein]  (intracellular)
   Genes: MetaCyc_GHNJ_155_MONOMER

141. MNXR19611_i, EC 4.2.1.59
   H2O + a trans-2-enoyl-[acyl-carrier protein] <-> a (3R)-3-hydroxyacyl-[acyl-carrier protein]  (intracellular)

142. MNXR64024_i, EC 1.1.1.100
   H(+) + a cis,cis-delta5,23-3-oxo-C42:2-[acp] + NADPH <-> a cis,cis-delta5,23-3-hydroxyC42:2-[acp] + NADP(+)  (intracellular)
   Genes: MetaCyc_GHNJ_155_MONOMER

143. MNXR64017_i, EC 1.1.1.100
   H(+) + a cis,cis-delta15,33-3-oxo-C52:2-[acp] + NADPH <-> a cis,cis-delta15,33-3-hydroxy C52:2-[acp] + NADP(+)  (intracellular)
   Genes: MetaCyc_GHNJ_155_MONOMER

144. MNXR23932_i, EC 1.1.1.100
   H(+) + a 3-oxo-stearoyl-[acp] + NADPH <-> a (R)-3-hydroxystearoyl-[acp] + NADP(+)  (intracellular)

145. MNXR23933_i, EC 4.2.1.59
   a trans-octadec-2-enoyl-[acp] + H2O <-> a (R)-3-hydroxystearoyl-[acp]  (intracellular)

146. MNXR64080_i, EC 1.1.1.100
   H(+) + a cis-delta5-3-oxo-C24:1-[acp] + NADPH <-> a cis-delta5-3-hydroxyC24:1-[acp] + NADP(+)  (intracellular)

147. MNXR64056_i, EC 1.1.1.100
   H(+) + a cis,cis-delta7,25-3-oxo-C44:2-[acp] + NADPH <-> a cis,cis-delta7,25-3-hydroxyC44:2-[acp] + NADP(+)  (intracellular)
   Genes: MetaCyc_GHNJ_155_MONOMER

148. MNXR62742_i, EC 1.1.1.100
   H(+) + NADPH + a 3-oxo-docosapentaenoyl [acp] <-> NADP(+) + 3R-hydroxy-docosapentaenoyl [acp]  (intracellular)

149. MNXR20969_i, EC 1.1.1.100
   H(+) + a 3-oxo-cis-Δ9-hexadecenoyl-[acp] + NADPH <-> a 3R-hydroxy cis Δ9-hexadecenoyl-[acp] + NADP(+)  (intracellular)

150. MNXR20970_i, EC 4.2.1.59
   a 3R-hydroxy cis Δ9-hexadecenoyl-[acp] <-> a trans-Δ3-cis-Δ9-hexadecenoyl-[acp] + H2O  (intracellular)

151. MNXR23864_i, EC 1.1.1.100
   H(+) + NADPH + a 3-oxo-hexanoyl-[acp] <-> an (R)-3-hydroxyhexanoyl-[acp] + NADP(+)  (intracellular)

152. MNXR23865_i, EC 4.2.1.59
   H2O + a trans hex-2-enoyl-[acp] <-> an (R)-3-hydroxyhexanoyl-[acp]  (intracellular)

153. MNXR64086_i, EC 1.1.1.100
   H(+) + a cis-delta17-3-oxo-C36:1-[acp] + NADPH <-> a cis-delta17-3-hydroxyC36:1-[acp] + NADP(+)  (intracellular)

154. MNXR62733_i, EC 1.1.1.100
   H(+) + NADPH + 3-oxo-eicosatrienoyl-CoA <-> NADP(+) + 3-hydroxy-eicosatrienoyl-CoA  (intracellular)
   Genes: MetaCyc_GHNJ_155_MONOMER

155. MNXR23861_i, EC 1.1.1.100
   H(+) + NADPH + an acetoacetyl-[acp] <-> NADP(+) + a (R)-3-hydroxybutanoyl-[acp]  (intracellular)
   Genes: MetaCyc_GHNJ_155_MONOMER

156. MNXR20006_i, EC 4.2.1.59
   H2O + a crotonyl-[acp] <-> a (R)-3-hydroxybutanoyl-[acp]  (intracellular)

157. MNXR62017_i, EC 2.3.1.39
   H(+) + holo-[acyl-carrier protein] + malonyl-CoA <-> CoA + a malonyl-[acp]  (intracellular)
   Genes: MetaCyc_GHNJ_156_MONOMER

158. RXN3O-1803
   a palmitoyl-[acp] + a malonyl-[acp] <-> a 3-oxo-stearoyl-[acp] + CO(2) + holo-[acyl-carrier protein]  (intracellular)

159. MNXR63788_i, EC 2.3.1.41
   H(+) + a palmitoyl-[acp] + malonyl-CoA <-> a 3-oxo-stearoyl-[acp] + CoA + CO(2)  (intracellular)

160. MNXR36778_i, EC 2.3.1.179
   a 3-oxo-cis-vaccenoyl-[acp] + CO(2) + holo-[acyl-carrier protein] <-> a palmitoleoyl-[acp] + a malonyl-[acp]  (intracellular)

161. MNXR37931_i
   a cis-Δ3-decenoyl-[acp] + a malonyl-[acp] <-> a 3-oxo-cis-Δ5-dodecenoyl-[acp] + CO(2) + holo-[acyl-carrier protein]  (intracellular)

162. MNXR22215_i
   2 Fe(2+) + 2 dioxygen <-> 2 Fe(3+) + 2 superoxide  (intracellular)

163. MNXR62621_i
   H(+) + Fe(2+) + hydrogen peroxide <-> Fe(3+) + H2O + hydroxyl  (intracellular)

164. MNXR62372_i
   H(+) + 8-oxo-dGTP <-> dGTP(3-) + hydroxyl  (intracellular)

165. MNXR62371_i
   H(+) + 8-oxo-GTP <-> GTP + hydroxyl  (intracellular)

166. MNXR24366_i
   H2O + dGTP(3-) + an oxidized flavodoxin <-> a reduced flavodoxin + GTP  (intracellular)

167. superoxide:superoxide oxidoreductase (MNXR4893_i), EC 1.15.1.1
   2 H(+) + 2 superoxide <-> hydrogen peroxide + dioxygen  (intracellular)
   Genes: MetaCyc_GHNJ_301_MONOMER

168. MNXR23095_i
   glutathione + intracellular S0 <-> S-sulfanylglutathionate(1-)  (intracellular)

169. MNXR37333_i
   2 H(+) + 2 S-sulfanylglutathionate(1-) <-> bisorganyltrisulfane + hydrogen sulfide  (intracellular)

170. MNXR24844_i, EC 2.7.7.72
   ATP + a tRNA precursor + 2 CTP(3-) <-> 3 diphosphate(3-) + a tRNA containing a 3' CCA end  (intracellular)
   Genes: MetaCyc_GHNJ_34_MONOMER

171. MNXR62071_i, EC 2.7.7.19
   ATP + messenger RNA <-> diphosphate(3-) + messenger RNA  (intracellular)
   Genes: MetaCyc_GHNJ_367_MONOMER

172. MNXR61664_i, EC 3.1.26.-, 3.1.27.6
   messenger RNA <-> 2 a single-stranded RNA  (intracellular)
   Genes: MetaCyc_GHNJ_36_MONOMER

173. MNXR24308_i, EC 3.1.26.5
   a tRNA precursor with a 5' extension <-> a single-stranded RNA + an uncharged tRNA  (intracellular)
   Genes: MetaCyc_GHNJ_14_MONOMER

174. MNXR19665_i, EC 3.1.26.5
   a tRNA precursor with a 5' extension and a short 3' extension <-> a single-stranded RNA + a tRNA precursor with a short 3' extension  (intracellular)
   Genes: MetaCyc_GHNJ_14_MONOMER

175. MNXR19663_i, EC 3.1.26.3
   RNase III mRNA processing substrate <-> RNase III processing product mRNA + 2 a single-stranded RNA  (intracellular)
   Genes: MetaCyc_GHNJ_3_MONOMER

176. MNXR19661_i, EC 3.1.26.12
   RNase E degradation substrate mRNA <-> a single-stranded RNA  (intracellular)
   Genes: MetaCyc_GHNJ_160_MONOMER

177. MNXR24321_i, EC 3.1.26.12
   RNase E mRNA processing substrate <-> RNase E processing product mRNA + a single-stranded RNA  (intracellular)
   Genes: MetaCyc_GHNJ_160_MONOMER

178. MNXR24322_i, EC 3.1.26.12
   5S rRNA + 2 a single-stranded RNA <-> 9S rRNA  (intracellular)
   Genes: MetaCyc_GHNJ_160_MONOMER

179. MNXR24323_i, EC 3.1.26.12
   RNase G degradation substrate mRNA <-> 2 a single-stranded RNA  (intracellular)
   Genes: MetaCyc_GHNJ_160_MONOMER

180. MNXR38000_i, EC 2.7.7.56
   ribonucleoside diphosphate + an uncharged tRNA <-> a tRNA precursor with a short 3' extension + phosphate  (intracellular)
   Genes: MetaCyc_GHNJ_34_MONOMER

181. MNXR38002_i, EC 3.1.13.5
   a tRNA precursor with a short 3' extension <-> an uncharged tRNA + a nucleoside monophosphate  (intracellular)
   Genes: MetaCyc_GHNJ_36_MONOMER

182. MNXR38001_i, EC 3.1.13.5
   a tRNA precursor with a 5' extension and a short 3' extension <-> a tRNA precursor with a 5' extension + a nucleoside monophosphate  (intracellular)
   Genes: MetaCyc_GHNJ_36_MONOMER

183. MNXR37999_i, EC 2.7.7.56
   ribonucleoside diphosphate + a tRNA precursor with a 5' extension <-> a tRNA precursor with a 5' extension and a short 3' extension + phosphate  (intracellular)
   Genes: MetaCyc_GHNJ_34_MONOMER

184. MNXR37998_i, EC 3.1.13.1
   a tRNA precursor with a 5' extension and a long 3' trailer <-> a tRNA precursor with a 5' extension and a short 3' extension + a nucleoside monophosphate  (intracellular)
   Genes: MetaCyc_GHNJ_322_MONOMER

185. MNXR24313_i, EC 3.1.26.12
   a polycistronic tRNA precursor <-> a tRNA precursor with a 5' extension and a short 3' extension + a polycistronic tRNA precursor  (intracellular)
   Genes: MetaCyc_GHNJ_160_MONOMER

186. MNXR24306_i, EC 3.1.26.12
   a polycistronic tRNA precursor <-> a polycistronic tRNA precursor + a tRNA precursor with a 5' extension and a long 3' trailer  (intracellular)
   Genes: MetaCyc_GHNJ_160_MONOMER

187. MNXR37944_i, EC 3.1.13.1
   a tRNA precursor with a 5' extension and a long 3' trailer <-> a tRNA precursor with a 5' extension + a nucleoside monophosphate  (intracellular)
   Genes: MetaCyc_GHNJ_98_MONOMER

188. MNXR61655_i, EC 3.1.26.4
   H2O + a RNA-DNA hybrid <-> DNA + a nucleoside monophosphate  (intracellular)
   Genes: MetaCyc_GHNJ_36_MONOMER or MetaCyc_GHNJ_140_MONOMER or MetaCyc_GHNJ_235_MONOMER

189. RXN0-7023
   RNase R degradation substrate RNA: + H2O <-> a nucleoside monophosphate + a diribonucleotide:  (intracellular)
   Genes: MetaCyc_GHNJ_98_MONOMER

190. MNXR36846_i, EC 3.1.11.2
   DNA <-> DNA + a nucleoside monophosphate  (intracellular)
   Genes: MetaCyc_GHNJ_439_MONOMER

191. MNXR36914_i, EC 3.2.2.23
   DNA + 2,6-diamino-5-formamido-4-hydroxypyrimidine <-> a DNA containing ring-opened 7-methylguanine + H2O  (intracellular)
   Genes: MetaCyc_GHNJ_60_MONOMER

192. Deoxynucleoside triphosphate:DNA deoxynucleotidyltransferase (MNXR59141_i), EC 2.7.7.31, 2.7.7.49, 2.7.7.7
   2'-deoxyribonucleoside triphosphate + DNA <-> diphosphate(3-) + DNA  (intracellular)
   Genes: MetaCyc_GHNJ_18_MONOMER or MetaCyc_GHNJ_62_MONOMER or MetaCyc_GHNJ_137_MONOMER or MetaCyc_GHNJ_141_MONOMER or MetaCyc_GHNJ_153_MONOMER or MetaCyc_GHNJ_208_MONOMER or MetaCyc_GHNJ_349_MONOMER or MetaCyc_GHNJ_461_MONOMER

193. MNXR63935_i, EC 2.5.1.75
   Dimethylallyl diphosphate + polynucleotide <-> diphosphate(3-) + a tRNA containing N6-dimethylallyladenosine  (intracellular)
   Genes: MetaCyc_GHNJ_94_MONOMER

194. MNXR63196_i, EC 6.3.4.19
   2 H(+) + diphosphate(3-) + AMP + a [tRNAIle2]-2-lysidine34 <-> a [tRNAIle2]-cytidine34 + ATP + L-lysinium(1+)  (intracellular)
   Genes: MetaCyc_GHNJ_479_MONOMER

195. MNXR14612_i, EC 2.7.7.48, 2.7.7.6
   diphosphate(3-) + RNA <-> RNA + ribonucleoside triphosphate  (intracellular)
   Genes: MetaCyc_GHNJ_428_MONOMER or MetaCyc_GHNJ_446_MONOMER or MetaCyc_GHNJ_447_MONOMER

196. MNXR61663_i, EC 3.1.27.3, 3.1.27.4
   RNA + H2O <-> a 3' phosphooligonucleotide + a 3'-phosphomononucleotide  (intracellular)
   Genes: MetaCyc_GHNJ_36_MONOMER

197. MNXR61660_i, EC 3.1.27.1, 3.1.27.5
   RNA + H2O <-> a 3' phosphooligonucleotide + nucleoside 3'-phosphate  (intracellular)
   Genes: MetaCyc_GHNJ_36_MONOMER

198. Nucleoside-2',3'-cyclic-phosphate 3'-nucleotidohydrolase (MNXR56468_i), EC 3.1.4.16
   H2O + a nucleoside 2',3'-cyclic phosphate <-> H(+) + nucleoside 3'-phosphate  (intracellular)
   Genes: MetaCyc_GHNJ_34_MONOMER

199. MNXR17217_i, EC 2.7.7.56, 2.7.7.8
   RNA + ribonucleoside diphosphate <-> RNA + phosphate  (intracellular)
   Genes: MetaCyc_GHNJ_34_MONOMER or MetaCyc_GHNJ_322_MONOMER

200. diphosphate phosphohydrolase (MNXR4373_i), EC 3.6.1.1
   H(+) + 2 phosphate <-> diphosphate(3-) + H2O  (intracellular)
   Genes: MetaCyc_GHNJ_38_MONOMER

201. MNXR20176_i, EC 6.3.4.15
   a biotinylated [BCCP monomer] + diphosphate(3-) + AMP <-> a [biotin-carboxyl-carrier protein monomer] + ATP + biotin  (intracellular)
   Genes: MetaCyc_GHNJ_382_MONOMER

202. MNXR22349_i
   NADH(2-) + H2O <-> (6R)-6beta-hydroxy-1,4,5,6-tetrahydronicotinamide adenine dinucleotide  (intracellular)

203. MNXR22348_i
   NADH(2-) + H2O <-> (6S)-6beta-hydroxy-1,4,5,6-tetrahydronicotinamide adenine dinucleotide  (intracellular)

204. MNXR63875_i, EC 6.4.1.2
   a biotinylated [BCCP dimer] + malonyl-CoA <-> a carboxylated-biotinylated [BCCP dimer] + acetyl-CoA(4-)  (intracellular)
   Genes: MetaCyc_GHNJ_143_MONOMER

205. S-(2-Hydroxyacyl)glutathione hydrolase (MNXR59599_i), EC 3.1.2.6
   H2O + S-(2-hydroxyacyl)glutathione <-> glutathione + 2-hydroxy carboxylate  (intracellular)
   Genes: MetaCyc_GHNJ_393_MONOMER

206. MNXR61786_i, EC 3.4.21.89
   H2O + a peptide with a leader sequence <-> a leader sequence + a peptide  (intracellular)
   Genes: MetaCyc_GHNJ_2_MONOMER

207. MNXR61742_i, EC 3.4.11.15, 3.4.11.20, 3.4.11.21, 3.4.11.3, 3.4.11.6, 3.4.18.1, 3.4.21.-, 3.4.21.1, 3.4.21.10, 3.4.21.100, 3.4.21.102, 3.4.21.103, 3.4.21.106, 3.4.21.107, 3.4.21.108, 3.4.21.109, 3.4.21.112, 3.4.21.117, 3.4.21.118, 3.4.21.12, 3.4.21.19, 3.4.21.2, 3.4.21.20, 3.4.21.25, 3.4.21.26, 3.4.21.3, 3.4.21.34, 3.4.21.35, 3.4.21.36, 3.4.21.37, 3.4.21.39, 3.4.21.4, 3.4.21.48, 3.4.21.49, 3.4.21.50, 3.4.21.53, 3.4.21.57, 3.4.21.59, 3.4.21.61, 3.4.21.62, 3.4.21.63, 3.4.21.64, 3.4.21.65, 3.4.21.66, 3.4.21.67, 3.4.21.70, 3.4.21.71, 3.4.21.76, 3.4.21.78, 3.4.21.79, 3.4.21.80, 3.4.21.81, 3.4.21.82, 3.4.21.90, 3.4.21.91, 3.4.21.92, 3.4.21.93, 3.4.21.94, 3.4.21.96, 3.4.21.97, 3.4.21.99, 3.4.22.1, 3.4.22.10, 3.4.22.15, 3.4.22.16, 3.4.22.2, 3.4.22.25, 3.4.22.27, 3.4.22.3, 3.4.22.30, 3.4.22.31, 3.4.22.32, 3.4.22.33, 3.4.22.34, 3.4.22.35, 3.4.22.37, 3.4.22.38, 3.4.22.39, 3.4.22.41, 3.4.22.42, 3.4.22.43, 3.4.22.44, 3.4.22.46, 3.4.22.47, 3.4.22.48, 3.4.22.50, 3.4.22.51, 3.4.22.52, 3.4.22.6, 3.4.22.67, 3.4.22.7, 3.4.22.8, 3.4.23.1, 3.4.23.12, 3.4.23.16, 3.4.23.18, 3.4.23.19, 3.4.23.2, 3.4.23.20, 3.4.23.21, 3.4.23.22, 3.4.23.23, 3.4.23.24, 3.4.23.25, 3.4.23.26, 3.4.23.28, 3.4.23.29, 3.4.23.3, 3.4.23.30, 3.4.23.31, 3.4.23.32, 3.4.23.34, 3.4.23.40, 3.4.23.41, 3.4.23.42, 3.4.23.44, 3.4.23.47, 3.4.23.49, 3.4.23.5, 3.4.24.1, 3.4.24.11, 3.4.24.12, 3.4.24.15, 3.4.24.17, 3.4.24.18, 3.4.24.20, 3.4.24.21, 3.4.24.22, 3.4.24.23, 3.4.24.24, 3.4.24.25, 3.4.24.26, 3.4.24.27, 3.4.24.28, 3.4.24.29, 3.4.24.30, 3.4.24.31, 3.4.24.33, 3.4.24.34, 3.4.24.35, 3.4.24.36, 3.4.24.37, 3.4.24.38, 3.4.24.39, 3.4.24.40, 3.4.24.41, 3.4.24.42, 3.4.24.43, 3.4.24.44, 3.4.24.45, 3.4.24.46, 3.4.24.47, 3.4.24.48, 3.4.24.49, 3.4.24.50, 3.4.24.51, 3.4.24.52, 3.4.24.53, 3.4.24.54, 3.4.24.6, 3.4.24.60, 3.4.24.61, 3.4.24.62, 3.4.24.63, 3.4.24.65, 3.4.24.66, 3.4.24.67, 3.4.24.69, 3.4.24.72, 3.4.24.73, 3.4.24.74, 3.4.24.78, 3.4.24.81, 3.4.24.83, 3.4.24.85, 3.4.25.1, 5.3.4.1
   protein polypeptide chain <-> a peptide  (intracellular)
   Genes: MetaCyc_GHNJ_358_MONOMER

208. MNXR61744_i, EC 3.4.11.18
   H2O + a protein with N-terminal methionine <-> L-methionine zwitterion + a peptide  (intracellular)
   Genes: MetaCyc_GHNJ_338_MONOMER

209. MNXR48354_i, EC 5.4.99.12
   a tRNA pseudouridine38-40 <-> a tRNA uridine38-40  (intracellular)
   Genes: MetaCyc_GHNJ_159_MONOMER or MetaCyc_GHNJ_272_MONOMER or MetaCyc_GHNJ_320_MONOMER or MetaCyc_GHNJ_381_MONOMER

210. Formyl-L-methionyl peptide amidohydrolase (MNXR7342_i), EC 3.5.1.88
   H2O + formyl-L-methionyl peptide <-> H(+) + formate + methionyl peptide  (intracellular)
   Genes: MetaCyc_GHNJ_361_MONOMER

211. MNXR62026_i, EC 2.1.2.9
   (6S)-5,6,7,8-tetrahydrofolate + N-formylmethionyl-tRNA(fMet) <-> 10-formyltetrahydrofolate(2-) + L-methionyl-tRNA(fMet)  (intracellular)
   Genes: MetaCyc_GHNJ_360_MONOMER

212. MNXR61623_i, EC 2.8.3.9
   acetoacetate + butanoyl-CoA <-> butyrate + acetoacetyl-CoA  (intracellular)

213. MNXR24160_i, EC 2.8.1.7
   L-cysteine zwitterion + an L-cysteine desulfurase <-> L-alanine zwitterion + an [L-cysteine desulfurase]-S-sulfanyl-L-cysteine  (intracellular)
   Genes: MetaCyc_GHNJ_264_MONOMER

214. MNXR62606_i, EC 3.1.1.29
   H2O + Asn-tRNA(Asn) <-> 2 H(+) + L-asparagine zwitterion + tRNA(Asn)  (intracellular)
   Genes: MetaCyc_GHNJ_259_MONOMER

215. MNXR61873_i, EC 3.1.1.29
   H2O + N-substituted aminoacyl-tRNA <-> an N-substituted amino acid + polynucleotide  (intracellular)
   Genes: MetaCyc_GHNJ_259_MONOMER

216. MNXR63853_i
   polynucleotide <-> tRNA containing 5,6-dihydrouridine  (intracellular)
   Genes: MetaCyc_GHNJ_209_MONOMER

217. MNXR63873_i, EC 2.7.7.-
   single-stranded DNA <-> a short RNA Segment  (intracellular)
   Genes: MetaCyc_GHNJ_238_MONOMER

218. MNXR62354_i, EC 2.4.1.227
   H(+) + N-acetylmuramoyl-L-alanyl-D-glutamyl-L-lysyl-D-alanine-diphosphoundecaprenyl-N-acetylglucosamine + UDP <-> N-acetylmuramoyl-L-alanyl-γ-D-glutamyl-L-lysyl- D-alanyl-diphosphoundecaprenol + UDP-N-acetyl-alpha-D-glucosamine(2-)  (intracellular)
   Genes: MetaCyc_GHNJ_225_MONOMER

219. MNXR37391_i, EC 2.7.8.13
   ditrans,octacis-undecaprenyl phosphate + UDP-N-acetylmuramoyl-L-alanyl-γ-D-glutamyl-L-lysyl-D-alanine <-> N-acetylmuramoyl-L-alanyl-γ-D-glutamyl-L-lysyl- D-alanyl-diphosphoundecaprenol + UMP(2-)  (intracellular)
   Genes: MetaCyc_GHNJ_223_MONOMER

220. MNXR36198_i, EC 2.7.8.13
   UDP-N-acetylmuramoyl-L-alanyl-gamma-D-glutamyl-L-lysyl-D-alanyl-D-alanine(3-) + ditrans,octacis-undecaprenyl phosphate <-> undecaprenyldiphosphonato-N-acetylmuramoyl-L-alanyl-D-gamma-glutamyl-L-lysyl-D-alanyl-D-alanine + UMP(2-)  (intracellular)
   Genes: MetaCyc_GHNJ_223_MONOMER

221. MNXR62269_i, EC 2.7.8.-
   UDP-N-acetylmuramoyl-L-alanyl-D-glutamyl-6-carboxy-L-lysyl-D-alanyl-D-alanine + trans,octacis-decaprenyl phosphate <-> N-acetylmuramoyl-pentapeptide-diphospho-decaprenol + UMP(2-)  (intracellular)
   Genes: MetaCyc_GHNJ_223_MONOMER

222. MNXR62270_i, EC 2.4.1.227
   H(+) + N-acetylglucosamine--N-acetylmuramyl-(pentapeptide) pyrophosphoryl-decaprenol + UDP <-> N-acetylmuramoyl-pentapeptide-diphospho-decaprenol + UDP-N-acetyl-alpha-D-glucosamine(2-)  (intracellular)
   Genes: MetaCyc_GHNJ_225_MONOMER

223. MNXR23441_i
   6 H(+) + 5-hydroxy-6-methylpyridine-3,4-dicarboxylate <-> 5-formyl-3-hydroxy-2-methylpyidine-4-carboxylate + H2O  (intracellular)

224. MNXR23442_i
   H(+) + 4-pyridoxate <-> 5-formyl-3-hydroxy-2-methylpyidine-4-carboxylate  (intracellular)

225. MNXR63871_i
   ADP + single-stranded DNA + phosphate <-> a supercoiled duplex DNA + ATP  (intracellular)
   Genes: MetaCyc_GHNJ_24_MONOMER or MetaCyc_GHNJ_193_MONOMER

226. MNXR24194_i, EC 5.99.1.-
   a DNA segment <-> a DNA segment in reverse orientation  (intracellular)
   Genes: MetaCyc_GHNJ_177_MONOMER

227. MNXR20037_i, EC 5.3.3.14
   a cis-Δ3-decenoyl-[acp] <-> a trans-Δ2-decenoyl-[acp]  (intracellular)

228. MNXR49556_i
   an epoxyqueuosine34 in tRNA <-> queuosine at position 34 of a tRNA  (intracellular)

229. MNXR21182_i
   4 H2O + 2 a peptidoglycan dimer (mycobacteria) <-> H(+) + a peptidoglycan with D,D cross-links (mycobacteria) + 4 D-alanine zwitterion + ω, mono-trans,octa-cis-decaprenyl diphosphate  (intracellular)

230. MNXR21372_i, EC 2.4.1.-
   H(+) + ω, mono-trans,octa-cis-decaprenyl diphosphate + a peptidoglycan dimer (mycobacteria) <-> 2 N-acetylglucosamine--N-acetylmuramyl-(pentapeptide) pyrophosphoryl-decaprenol  (intracellular)

231. MNXR21181_i
   4 H2O + 2 a peptidoglycan dimer (mycobacteria) <-> H(+) + a peptidoglycan with L,D cross-links (mycobacteria) + 4 D-alanine zwitterion + ω, mono-trans,octa-cis-decaprenyl diphosphate  (intracellular)

232. MNXR62348_i, EC 3.4.16.4
   a peptidoglycan dimer (meso-diaminopimelate containing) + 2 H2O <-> a peptidoglycan with D,D cross-links (meso-diaminopimelate containing) + 2 D-alanine zwitterion + Undecaprenyl diphosphate  (intracellular)
   Genes: MetaCyc_GHNJ_222_MONOMER

233. MNXR61525_i, EC 2.4.1.129
   undecaprenyldiphosphonato-N-acetyl-(N-acetylglucosaminyl)muramoyl-L-alanyl-gamma-D-glutamyl-L-lysyl-D-alanyl-D-alanine + peptidoglycan <-> peptidoglycan + Undecaprenyl diphosphate  (intracellular)
   Genes: MetaCyc_GHNJ_480_MONOMER

234. MNXR63920_i, EC 2.4.1.129
   H(+) + a peptidoglycan dimer (meso-diaminopimelate containing) + Undecaprenyl diphosphate <-> 2 N-acetylmuramoyl-L-alanyl-D-glutamyl-meso-2,6-diaminopimelyl-D-alanyl-D-alanine-diphosphoundecaprenyl-N-acetylglucosamine  (intracellular)

235. MNXR24137_i, EC 3.2.2.27
   uracil + an AP(apurinic or apyrimidinic) site created by glycosylic bond cleavage <-> a DNA with uracil  (intracellular)
   Genes: MetaCyc_GHNJ_142_MONOMER

236. MNXR19655_i, EC 3.1.22.4
   DNA combined with exogenous DNA to form a recombinational junction <-> resolution of recombinational junction formation of two intact strands  (intracellular)
   Genes: MetaCyc_GHNJ_128_MONOMER

237. Itaconate:CoA ligase (GDP-forming) (MNXR55661_i), EC 6.2.1.4
   H(+) + CoA + itaconate(2-) + GTP <-> itaconyl-CoA(5-) + GDP(2-) + phosphate  (intracellular)
   Genes: MetaCyc_GHNJ_90_MONOMER or MetaCyc_GHNJ_91_MONOMER

238. MNXR64188_i, EC 6.2.1.4
   H(+) + CoA + succinate(2-) + GTP <-> GDP(2-) + phosphate + succinyl-CoA  (intracellular)
   Genes: MetaCyc_GHNJ_90_MONOMER or MetaCyc_GHNJ_91_MONOMER

239. MNXR64187_i, EC 6.2.1.5
   ADP + phosphate + succinyl-CoA <-> CoA + succinate(2-) + ATP  (intracellular)
   Genes: MetaCyc_GHNJ_90_MONOMER or MetaCyc_GHNJ_91_MONOMER

240. MNXR63988_i, EC 1.17.4.-
   H2O + dGDP + an oxidized NrdH glutaredoxin-like protein <-> GDP(2-) + a reduced NrdH glutaredoxin-like protein  (intracellular)

241. MNXR61838_i, EC 5.99.1.3
   ATP + double-stranded DNA <-> a negatively supercoiled DNA + ADP + phosphate  (intracellular)
   Genes: MetaCyc_GHNJ_19_MONOMER or MetaCyc_GHNJ_467_MONOMER

242. MNXR20040_i, EC 5.99.1.2
   a negatively supercoiled DNA <-> a relaxed DNA  (intracellular)
   Genes: MetaCyc_GHNJ_304_MONOMER

243. MNXR23556_i, EC 2.1.3.-
   carbamoyl phosphate(2-) + L-canaline <-> O-ureidohomoserine + phosphate  (intracellular)
   Genes: MetaCyc_GHNJ_463_MONOMER

244. MNXR24139_i, EC 3.2.2.23
   an AP(apurinic or apyrimidinic) site created by glycosylic bond cleavage <-> a damaged DNA (purine or pyrimidine)  (intracellular)
   Genes: MetaCyc_GHNJ_60_MONOMER

245. MNXR49336_i, EC 5.2.1.8
   peptidylproline (ω = 180) <-> peptidylproline (ω = 0)  (intracellular)
   Genes: MetaCyc_GHNJ_54_MONOMER

246. MNXR63859_i, EC 3.1.11.5
   double-stranded DNA <-> a 5'-phosphooligonucleotide  (intracellular)
   Genes: MetaCyc_GHNJ_133_MONOMER or MetaCyc_GHNJ_400_MONOMER

247. MNXR63856_i
   sn-glycerol 1-phosphate(2-) + a diacylglycerol prolipoprotein <-> a prolipoprotein + sn-glycerol 3-phosphate(2-)  (intracellular)
   Genes: MetaCyc_GHNJ_277_MONOMER

248. MNXR64198_i
   thioredoxin <-> thioredoxin disulfide + 2 e(-)  (intracellular)

249. MNXR63926_i, EC 1.11.1.15
   thioredoxin + alkyl hydroperoxide <-> thioredoxin disulfide + H2O + a primary alcohol  (intracellular)
   Genes: MetaCyc_GHNJ_184_MONOMER

250. MNXR61450_i, EC 1.11.1.15
   [protein]-disulfide + H2O + a primary alcohol <-> alkyl hydroperoxide + 2 peptidyl-cysteine  (intracellular)
   Genes: MetaCyc_GHNJ_184_MONOMER

251. 2'-Deoxyribonucleoside diphosphate:oxidized-thioredoxin 2'-oxidoreductase (MNXR7457_i), EC 1.17.4.1
   thioredoxin + ribonucleoside diphosphate <-> thioredoxin disulfide + H2O + 2'-deoxyribonucleoside diphosphate  (intracellular)
   Genes: MetaCyc_GHNJ_465_MONOMER or MetaCyc_GHNJ_466_MONOMER

252. BIOMASS_REACTION
   glycine + L-tyrosine zwitterion + L-aspartate(1-) + L-lysinium(1+) + L-threonine zwitterion + L-isoleucine zwitterion + L-leucine zwitterion + L-valine zwitterion + L-argininium(1+) + L-asparagine zwitterion + glutamate(1-) + L-glutamine zwitterion + L-proline + L-histidine zwitterion + L-alanine zwitterion + L-serine + L-cysteine zwitterion + L-methionine zwitterion + L-phenylalanine + L-tryptophan zwitterion + AMP + GMP(3-) + CMP + UMP(2-) + dAMP + dGMP(2-) + dCMP(2-) + dTMP + glycogen + ATP -> ADP + phosphate + biomass  (biomass)

253. MNXR19827_i, EC 3.4.11.-, 3.4.11.2, 3.4.21.-
   polypeptide <-> 2 polypeptide  (intracellular)
   Genes: MetaCyc_GHNJ_186_MONOMER